Alanine and Aspartate Metabolism in an organism or community that the file does not name
Subsystem of iEcDH1_1363 (pascalaldo/bigg_models_data), a genome-scale metabolic model of an organism or community that the file does not name. It holds 10 reactions and 13 genes.

1. alanine racemase (ALAR), EC 5.1.1.1
   L-Alanine <-> D-Alanine  (cytosol)
   Genes: EcDH1_2458 or EcDH1_3940

2. D-Amino acid dehydrogenase (DAAD), EC 1.4.99.1
   D-Alanine + Flavin adenine dinucleotide oxidized + H2O -> Pyruvate + Ammonium + Flavin adenine dinucleotide reduced  (cytosol)
   Genes: EcDH1_2459

3. L-alanine transaminase (ALATA_L), EC 2.6.1.2
   2-Oxoglutarate + L-Alanine <-> L-Glutamate + Pyruvate  (cytosol)
   Genes: EcDH1_1366 or EcDH1_1278

4. aspartate transaminase (ASPTA), EC 2.6.1.1
   2-Oxoglutarate + L-Aspartate <-> L-Glutamate + Oxaloacetate  (cytosol)
   Genes: EcDH1_2715

5. L-asparaginase (ASNNpp), EC 3.5.1.1, 3.5.1.38, 3.5.5.4
   L-Asparagine + H2O -> L-Aspartate + Ammonium  (periplasm)
   Genes: EcDH1_0738

6. Valine pyruvate aminotransferase (VPAMT)
   L-Alanine + 3-Methyl-2-oxobutanoate -> L-Valine + Pyruvate  (cytosol)
   Genes: EcDH1_0138

7. L-asparaginase (ASNN), EC 3.5.1.1, 3.5.1.38, 3.5.5.4
   H2O + L-Asparagine -> Ammonium + L-Aspartate  (cytosol)
   Genes: EcDH1_1875 or EcDH1_2814

8. asparagine synthase (glutamine-hydrolysing) (ASNS1), EC 6.3.5.4
   L-Glutamine + ATP + L-Aspartate + H2O -> L-Glutamate + AMP + Diphosphate + L-Asparagine + H+  (cytosol)
   Genes: EcDH1_2963

9. asparagine synthetase (ASNS2), EC 6.3.1.1, 6.3.5.4
   ATP + Ammonium + L-Aspartate -> H+ + AMP + Diphosphate + L-Asparagine  (cytosol)
   Genes: EcDH1_4223

10. L-aspartase (ASPT), EC 4.3.1.1
   L-Aspartate -> Ammonium + Fumarate  (cytosol)
   Genes: EcDH1_3853

Genes: EcDH1_2458, EcDH1_3940, EcDH1_1366, EcDH1_1278, EcDH1_1875, EcDH1_2814, EcDH1_0738, EcDH1_2963, EcDH1_4223, EcDH1_3853, EcDH1_2715, EcDH1_2459, EcDH1_0138